AGORA2 Escherichia coli 3003: Pyruvate metabolism
Organism: Escherichia coli 3003
33 reactions and 77 genes.

- H2O + S-(2-Hydroxyacyl)glutathione <=> 2-Hydroxy carboxylate + Reduced glutathione in the cytosol. S-(2-Hydroxyacyl)glutathione hydrolase, encoded by WP_000286507.1.
- Reduced glutathione + methylglyoxal => (R)-S-lactoylglutathionate(1-) in the cytosol. Lactoylglutathione Lyase (EC 4.4.1.5), encoded by EC3003_RS06955 or WP_001237802.1.
- H2O + (R)-S-lactoylglutathionate(1-) => Reduced glutathione + H+ + D-lactate in the cytosol. Hydroxyacylglutathione Hydrolase (EC 3.1.2.6), encoded by (EC3003_RS01435 or WP_001052739.1) or WP_000286507.1.
- 2 Ferricytochrome c + D-lactate => 2 Ferrocytochrome C + 2 H+ + Pyruvate in the cytosol. D-Lactate dehydrogenase irreversible (EC 1.1.2.4, 1.1.2.5), encoded by EC3003_RS05840 or WP_000097395.1 or EC3003_RS11285.
- 2-Oxobutanoate + H+ + Pyruvate => (S)-2-Aceto-2-hydroxybutanoate + CO2 in the cytosol. 2-aceto-2-hydroxybutanoate synthase (EC 2.2.1.6), encoded by WP_000168476.1 or WP_000750712.1.
- D-lactate + NAD+ <=> H+ + NADH + Pyruvate in the cytosol. D-Lactate Dehydrogenase (EC 1.1.1.28), encoded by (EC3003_RS05840 or EC3003_RS11285 or WP_000097395.1) or (EC3003_RS05840 or EC3003_RS11285 or WP_000097395.1).
- CoA + Pyruvate => Acetyl-CoA + Formate in the cytosol. pyruvate formate lyase (EC 2.3.1.54), encoded by (EC3003_RS20440 or EC3003_RS09510 or EC3003_RS08910 or EC3003_RS16125) or (EC3003_RS20445 or EC3003_RS09505 or EC3003_RS08915).
- Acetaldehyde + CoA + NAD+ <=> Acetyl-CoA + H+ + NADH in the cytosol. acetaldehyde dehydrogenase (acetylating) (EC 1.2.1.10), encoded by EC3003_RS05320 or EC3003_RS12775.
- Acetyl-CoA + Carboxybiotin-carboxyl-carrier protein => Holocarboxylase (biotin covalent bound to Lys residue of apoC) + Malonyl-CoA in the cytosol. Acetyl-CoA:carbon-dioxide ligase (ADP-forming) (EC 6.4.1.2), encoded by EC3003_RS01300 and EC3003_RS12170.
- Acetyl-CoA + CO2 + Reduced ferredoxin <=> CoA + Oxidized ferredoxin + H+ + Pyruvate in the cytosol. Pyruvate-flavodoxin oxidoreductase (EC 1.2.7.-) (EC 1.2.7.1), encoded by EC3003_RS05830.
- H2O + Pyruvate + Ubiquinone-8 => Acetate + CO2 + Ubiquinol-8 in the cytosol. pyruvate oxidase (EC 1.2.2.2), encoded by EC3003_RS09365.
- Acetate + ATP <=> Acetyl phosphate + ADP in the cytosol. acetate kinase (EC 2.7.2.1), encoded by (EC3003_RS12070 or WP_000095715.1 or EC3003_RS16130) or (EC3003_RS16130 or WP_001339980.1).
- Acetyl phosphate + H2O => Acetate + H+ + phosphate in the cytosol. acylphosphatase (2) (EC 3.6.1.7), encoded by EC3003_RS09800.
- Acetate + Diphosphate => Acetyl phosphate + phosphate in the cytosol. Pyrophosphate:acetate phosphotransferase, encoded by EC3003_RS22315 or WP_000855374.1 or EC3003_RS02000 or WP_000037984.1 or EC3003_RS02865 or WP_000661615.1 or WP_000428628.1.
- Acetyl-CoA + phosphate <=> Acetyl phosphate + CoA in the cytosol. phosphotransacetylase (EC 2.3.1.8), encoded by WP_000086709.1 or WP_000583000.1 or EC3003_RS12075.
- H+ + O2 + phosphate + Pyruvate => Acetyl phosphate + CO2 + Hydrogen peroxide in the cytosol. pyruvate oxidase (EC 1.2.3.3), encoded by WP_000815366.1.
- Formate + H+ => CO2 + Hydrogen in the cytosol. Formate-hydrogen lyase (EC 1.2.1.2, 1.12.1.2), no gene assigned.
- D-lactate + Ubiquinone-8 => Pyruvate + Ubiquinol-8 in the cytosol. D-lactate dehydrogenase (EC 1.1.2.4), encoded by EC3003_RS05840 or EC3003_RS11285 or WP_000097395.1.
- (3S)-citramalyl-CoA(5-) <=> H2O + itaconyl-CoA(5-) in the cytosol. L-Citramalyl-CoA hydro-lyase, encoded by EC3003_RS18975.
- Aminoacetaldehyde + H2O + NAD+ <=> Glycine + 2 H+ + NADH in the cytosol. aldehyde dehydrogenase (aminoacetaldehyde, nad[c]) (EC 1.2.1.3), encoded by WP_001075684.1 or WP_000153502.1 or WP_001065565.1 or WP_000183978.1 or WP_000115968.1.
- (R)-Acetoin <=> (S)-Acetoin in the cytosol. (R)-Acetoin racemase, encoded by WP_000816280.1 or EC3003_RS17270.
- CO2 + NADH + Succinyl-CoA => 2-Oxoglutarate + CoA + NAD+ in the cytosol. 2-Oxogluterate synthase (EC 1.2.4.2, 1.8.1.4, 2.3.1.61), encoded by (EC3003_RS21270 or WP_001346563.1 or EC3003_RS03615) or EC3003_RS21280 or (EC3003_RS03620 or EC3003_RS21275).
- D-Glyceraldehyde + H+ + NADH <=> Glycerol + NAD+ in the cytosol. alcohol dehydrogenase (glycerol) (EC 1.1.1.1), encoded by EC3003_RS05320 or WP_001058802.1 or EC3003_RS18335 or WP_000737363.1 or EC3003_RS06195 or EC3003_RS02035 or EC3003_RS19865 or EC3003_RS22380 or WP_001314371.1 or WP_000645206.1.
- glycerone + Phosphoenolpyruvate => Dihydroxyacetone phosphate + Pyruvate in the cytosol. Dihydroxyacetone phosphotransferase (EC 2.7.1.121), encoded by (EC3003_RS22510 or EC3003_RS05090) or (EC3003_RS05090 or EC3003_RS22510) or (EC3003_RS22510 or EC3003_RS05090) or EC3003_RS05095 or (EC3003_RS05090 or EC3003_RS22510) or EC3003_RS05100.
- Dihydroxyacetone phosphate => methylglyoxal + phosphate in the cytosol. Methylglyoxal Synthase (EC 4.2.3.3), encoded by EC3003_RS09770 or WP_001295939.1.
- H2O + (S)-lactaldehyde + NAD+ => 2 H+ + L-lactate + NADH in the cytosol. Lactaldehyde Dehydrogenase (EC 1.2.1.22), encoded by EC3003_RS18325 or EC3003_RS05890.
- L-lactate => Acetaldehyde + Formate in the cytosol. S lactate acetaldehyde lyase formate forming, encoded by EC3003_RS00305.
- 2 Ferricytochrome c + L-lactate => 2 Ferrocytochrome C + 2 H+ + Pyruvate in the cytosol. L-Lactate dehydrogenase, irreversible, encoded by EC3003_RS18400.
- L-lactate + Ubiquinone-8 => Pyruvate + Ubiquinol-8 in the cytosol. L-Lactate dehydrogenase (ubiquinone) (EC 1.1.2.3), encoded by EC3003_RS18400.
- L-lactate + Menaquinone 8 => Menaquinol 8 + Pyruvate in the cytosol. L-Lactate dehydrogenase (menaquinone) (EC 1.1.2.3), encoded by EC3003_RS18400.
- glycolaldehyde + H+ + NADH <=> 1,2-Ethanediol + NAD+ in the cytosol. Lactaldehyde reductase (glycolaldehyde), encoded by EC3003_RS14480 or WP_001816214.1.
- L-malate + NADP+ => CO2 + NADPH + Pyruvate in the cytosol. Malic Enzyme (NADP) (EC 1.1.1.40), encoded by EC3003_RS12815.
- CO2 + H2O + Phosphoenolpyruvate => H+ + Oxaloacetate + phosphate in the cytosol. phosphoenolpyruvate carboxylase (EC 4.1.1.31), encoded by EC3003_RS20465 or WP_001005586.1.